Fatty acid elongation in Staphylococcus aureus subsp. aureus JH9
Subsystem of 359786.13 (emmamglass/PATHGENN), a genome-scale metabolic model of Staphylococcus aureus subsp. aureus JH9. It holds 19 reactions and 5 genes.
The model file names no subsystems; reactions are grouped by the subsystem or pathway that their identifiers have in BiGG, VMH, KEGG or MetaCyc, so a group may be only a fragment of its pathway.
Identifiers like sau:SA0224 are KEGG genes, often of other species, which seem to stand in for this genome's matching genes.

1. 3-Hydroxyacyl-Coa Dehydrogenase (C16:0) (rxn34739_c), EC 1.1.1.211, 1.1.1.35
   3-Oxopalmitoyl-CoA + NADH + H+ <=> (S)-3-Hydroxyhexadecanoyl-CoA + NAD  (cytosol)
   Genes: sau:SA0224

2. Enoyl-Coa Hydratase (C16:0) (rxn34733_c), EC 4.2.1.17, 4.2.1.74
   (S)-3-Hydroxyhexadecanoyl-CoA <=> (2E)-Hexadecenoyl-CoA + H2O  (cytosol)
   Genes: dex:HWD60_13890

3. 3-Hydroxyacyl-Coa Dehydrogenase (C10:0) (rxn34736_c), EC 1.1.1.211, 1.1.1.35
   3-Oxodecanoyl-CoA + NADH + H+ <=> (S)-Hydroxydecanoyl-CoA + NAD  (cytosol)
   Genes: sau:SA0224

4. Enoyl-Coa Hydratase (C10:0) (rxn34730_c), EC 4.2.1.17, 4.2.1.74
   (S)-Hydroxydecanoyl-CoA <=> (2E)-Decenoyl-CoA + H2O  (cytosol)
   Genes: dex:HWD60_13890

5. 3-Hydroxyacyl-Coa Dehydrogenase (C12:0) (rxn34737_c), EC 1.1.1.211, 1.1.1.35
   3-Oxododecanoyl-CoA + NADH + H+ <=> (S)-3-Hydroxydodecanoyl-CoA + NAD  (cytosol)
   Genes: sau:SA0224

6. Enoyl-Coa Hydratase (C12:0) (rxn34731_c), EC 4.2.1.17, 4.2.1.74
   (S)-3-Hydroxydodecanoyl-CoA <=> (2E)-Dodecenoyl-CoA + H2O  (cytosol)
   Genes: dex:HWD60_13890

7. 3-Hydroxyacyl-Coa Dehydrogenase (C14:0) (rxn34738_c), EC 1.1.1.211, 1.1.1.35
   3-Oxotetradecanoyl-CoA + NADH + H+ <=> (S)-3-Hydroxytetradecanoyl-CoA + NAD  (cytosol)
   Genes: sau:SA0224

8. Enoyl-Coa Hydratase (C14:0) (rxn34732_c), EC 4.2.1.17, 4.2.1.74
   (S)-3-Hydroxytetradecanoyl-CoA <=> (2E)-Tetradecenoyl-CoA + H2O  (cytosol)
   Genes: dex:HWD60_13890

9. 3-ketoacyl-CoA thiolase (rxn19982_c), EC 2.3.1.16
   CoA + 3-Oxododecanoyl-CoA <=> Decanoyl-CoA + Acetyl-CoA  (cytosol)
   Genes: sah:SaurJH1_0221

10. Acetyl-Coa C-Acyltransferase, Putative / 3-Ketoacyl-Coa Thiolase, Putative (rxn19980_c), EC 2.3.1.16, 2.3.1.9
   Acetyl-CoA + Butyryl-CoA <=> 3-Oxohexanoyl-CoA + CoA  (cytosol)
   Genes: sah:SaurJH1_0412 or sah:SaurJH1_0221 or sau:SA0534

11. 3-Hydroxyacyl-Coa Dehydrogenase (C6:0) (rxn34734_c), EC 1.1.1.211, 1.1.1.35
   NADH + H+ + 3-Oxohexanoyl-CoA <=> (S)-Hydroxyhexanoyl-CoA + NAD  (cytosol)
   Genes: sau:SA0224

12. Enoyl-Coa Hydratase (C6:0) (rxn34728_c), EC 4.2.1.-, 4.2.1.17, 4.2.1.74
   (S)-Hydroxyhexanoyl-CoA <=> H2O + (2E)-Hexenoyl-CoA  (cytosol)
   Genes: dex:HWD60_13890

13. 3-ketoacyl-CoA thiolase (rxn19979_c), EC 2.3.1.155, 2.3.1.16
   CoA + 3-Oxopalmitoyl-CoA <=> Myristoyl-CoA + Acetyl-CoA  (cytosol)
   Genes: sah:SaurJH1_0221

14. Acetyl-Coa C-Acyltransferase, Putative / 3-Ketoacyl-Coa Thiolase, Putative (rxn19989_c), EC 2.3.1.16
   Acetyl-CoA + Hexanoyl-CoA <=> CoA + 3-Oxooctanoyl-CoA  (cytosol)
   Genes: sah:SaurJH1_0221

15. 3-Hydroxyacyl-Coa Dehydrogenase (C8:0) (rxn34735_c), EC 1.1.1.211, 1.1.1.35
   3-Oxooctanoyl-CoA + NADH + H+ <=> (S)-Hydroxyoctanoyl-CoA + NAD  (cytosol)
   Genes: sau:SA0224

16. Enoyl-Coa Hydratase (C8:0) (rxn34729_c), EC 4.2.1.17, 4.2.1.74
   (S)-Hydroxyoctanoyl-CoA <=> (2E)-Octenoyl-CoA + H2O  (cytosol)
   Genes: dex:HWD60_13890

17. 3-ketoacyl-CoA thiolase (rxn19986_c), EC 2.3.1.16
   CoA + 3-Oxotetradecanoyl-CoA <=> Lauroyl-CoA + Acetyl-CoA  (cytosol)
   Genes: sah:SaurJH1_0221

18. 3-ketoacyl-CoA thiolase (rxn19988_c), EC 2.3.1.16
   CoA + 3-Oxodecanoyl-CoA <=> Octanoyl-CoA + Acetyl-CoA  (cytosol)
   Genes: sah:SaurJH1_0221

19. (3S)-3-Hydroxyacyl-CoA hydro-lyase (rxn06216_c), EC 4.2.1.-, 4.2.1.134, 4.2.1.17
   (S)-3-Hydroxyacyl-CoA <=> trans-2-Enoyl-CoA + H2O  (cytosol)
   Genes: dex:HWD60_13890